Fructose and mannose metabolism in an organism or community that the file does not name
Subsystem of SRR9275538.asm1 (Gibbons-Lab/2021_microbiome_course_data), a genome-scale metabolic model of an organism or community that the file does not name. It holds 6 reactions and 6 genes.
The model file names no subsystems; reactions are grouped by the subsystem or pathway that their identifiers have in BiGG, VMH, KEGG or MetaCyc, so a group may be only a fragment of its pathway.

reaction | equation | compartment | EC | gene rule | PMID
A6PAG | ATP + D-Galactose => ADP + D-Galactose 6-phosphate + H+ | cytosol | - | k141_72_127 | -
A6PAG2 | ATP + Beta D-Galactose => ADP + D-Galactose 6-phosphate + H+ | cytosol | - | k141_72_127 | -
ABFPT2 | ATP + Beta-D-fructose => ADP + D-Fructose 6-phosphate + H+ | cytosol | - | - | -
D Fructose 1 phosphate D glyceraldehyde 3 phosphate lyase | D-Fructose 1-phosphate <=> Dihydroxyacetone phosphate + D-Glyceraldehyde | cytosol | 4.1.2.13 | k141_86_7 | -
Mannose 1 phosphate guanylyltransferase | GTP + H+ + D-Mannose 1-phosphate => GDP-D-mannose + Diphosphate | cytosol | 2.7.7.13 | k141_1_9 or k141_26_68 | -
D sorbitol dehydrogenase  D fructose producing | NAD+ + D-Sorbitol => D-Fructose + H+ + NADH | cytosol | 1.1.1.14, 1.1.1.15 | k141_72_13 or k141_72_9 | -

Genes: k141_72_127, k141_86_7, k141_1_9, k141_26_68, k141_72_13, k141_72_9